PHAs Metabolism in an organism or community that the file does not name
Subsystem of SRR9205640.asm1 (Gibbons-Lab/2021_microbiome_course_data), a genome-scale metabolic model of an organism or community that the file does not name. It holds 95 reactions and 4 genes.
The model file names no subsystems; reactions are grouped by the subsystem or pathway that their identifiers have in BiGG, VMH, KEGG or MetaCyc, so a group may be only a fragment of its pathway.

reaction | equation | compartment | EC | gene rule | PMID
3HAACOAT80: 3 Hydroxyacyl ACPCoA Transacylase | (R)-3-Hydroxyoctanoyl-[acyl-carrier protein] + CoA ⇌ Acyl carrier protein + (R)-Hydroxyoctanoyl-CoA | cytosol | - | - | -
RECOAH3: 3 hydroxyacyl Coa dehydratase   3R  3 hydroxyoctanoyl CoA | (R)-Hydroxyoctanoyl-CoA ⇌ H2O + Trans-Oct-2-enoyl-CoA | cytosol | - | k141_52_69 | -
RHACOAE80: R hydroxy acyl CoA thioesterase  C80 | (R)-Hydroxyoctanoyl-CoA + H2O → 3 hydroxyoctanoic acid + CoA + H+ | cytosol | - | - | -
ACSPHAC80: R 3 Hydroxyacid Acyl CoA Synthetase  C80 | 3 hydroxyoctanoic acid + ATP + CoA → (R)-Hydroxyoctanoyl-CoA + AMP + Diphosphate | cytosol | - | k141_13_83 or k141_15_51 | -
RHACOAR80: 3R  3 Hydroxyacyl CoANADP oxidoreductase | 3-Oxooctanoyl-CoA + H+ + NADPH ⇌ (R)-Hydroxyoctanoyl-CoA + NADP+ | cytosol | 1.1.1.36 | k141_18_6 | -
ACSPHAC40: R 3 Hydroxyacid Acyl CoA Synthetase  C40 | ATP + (R)-3-Hydroxybutanoate + CoA → (R)-3-Hydroxybutyryl-CoA + AMP + Diphosphate | cytosol | - | k141_13_83 or k141_15_51 | -
RHACOAR100: 3R  3 Hydroxyacyl CoANADP oxidoreductase | 3-Oxodecanoyl-CoA + H+ + NADPH ⇌ (R)-Hydroxydecanoyl-CoA + NADP+ | cytosol | 1.1.1.36 | k141_18_6 | -
RECOAH4: 3 hydroxyacyl Coa dehydratase   3R  3 hydroxydecanoyl CoA | (R)-Hydroxydecanoyl-CoA ⇌ Trans-Dec-2-enoyl-CoA + H2O | cytosol | - | k141_52_69 | -
RHACOAE100: R hydroxy acyl CoA thioesterase  C100 | (R)-Hydroxydecanoyl-CoA + H2O → 3 hydroxydecanoic acid + CoA + H+ | cytosol | - | - | -
ACSPHAC100: R 3 Hydroxyacid Acyl CoA Synthetase  C100 | 3 hydroxydecanoic acid + ATP + CoA → (R)-Hydroxydecanoyl-CoA + AMP + Diphosphate | cytosol | - | k141_13_83 or k141_15_51 | -
RHACOAR101: 3R  3 Hydroxyacyl CoANADP oxidoreductase | 3 oxo 4Z decenoyl CoA + H+ + NADPH ⇌ 3 Hydroxy 4Z decenoyl CoA + NADP+ | cytosol | - | k141_18_6 | -
RECOAH26: 3 hydroxyacyl Coa dehydratase   R  3 hydroxy  4Z  decenyl CoA | 3 Hydroxy 4Z decenoyl CoA ⇌ 2 trans 4 cis decadienoyl CoA + H2O | cytosol | - | k141_52_69 | -
RHACOAEP101: R hydroxy phenyl acyl CoA thioesterase  C101 | 3 Hydroxy 4Z decenoyl CoA + H2O → 3 Hydroxy 4Z decenic acid + CoA + H+ | cytosol | - | - | -
ACSPHAC101: R 3 Hydroxyacid Acyl CoA Synthetase  C101 | 3 Hydroxy 4Z decenic acid + ATP + CoA → 3 Hydroxy 4Z decenoyl CoA + AMP + Diphosphate | cytosol | - | k141_13_83 or k141_15_51 | -
RHACOAR120: R  Hydroxyacyl CoANADP oxidoreductase | 3-Oxododecanoyl-CoA + H+ + NADPH ⇌ (R)-3-Hydroxydodecanoyl-CoA + NADP+ | cytosol | - | k141_18_6 | -
RECOAH5: 3 hydroxyacyl Coa dehydratase   3R  3 hydroxydodecanoyl CoA | (R)-3-Hydroxydodecanoyl-CoA ⇌ Trans-Dodec-2-enoyl-CoA + H2O | cytosol | - | k141_52_69 | -
RHACOAE120: R hydroxy acyl CoA thioesterase  C120 | (R)-3-Hydroxydodecanoyl-CoA + H2O → 3 Hydroxydodecanoic acid + CoA + H+ | cytosol | - | - | -
ACSPHAC120: R 3 Hydroxyacid Acyl CoA Synthetase  C120 | 3 Hydroxydodecanoic acid + ATP + CoA → (R)-3-Hydroxydodecanoyl-CoA + AMP + Diphosphate | cytosol | - | k141_13_83 or k141_15_51 | -
RHACOAR121d5: R  Hydroxyacyl CoANADP oxidoreductase | 3 oxo 5Z dodedecenyl CoA + H+ + NADPH ⇌ (R)-Hydroxydodecanoyl-5-en-CoA + NADP+ | cytosol | - | k141_18_6 | -
RECOAH22: 3 hydroxyacyl Coa dehydratase   3R  3 hydroxy  5Z  dodedecenyl CoA | (R)-Hydroxydodecanoyl-5-en-CoA ⇌ Trans cis dodedeca 2 5 dienoyl CoA + H2O | cytosol | - | k141_52_69 | -
RHACOAE121: R hydroxy acyl CoA thioesterase  C121 | (R)-Hydroxydodecanoyl-5-en-CoA + H2O → 3 Hydroxydodecanoic 5 en acid + CoA + H+ | cytosol | - | - | -
ACSPHAC121: R 3 Hydroxyacid Acyl CoA Synthetase  C121 | 3 Hydroxydodecanoic 5 en acid + ATP + CoA → (R)-Hydroxydodecanoyl-5-en-CoA + AMP + Diphosphate | cytosol | - | k141_13_83 or k141_15_51 | -
RHACOAR121d6: R  Hydroxyacyl CoANADP oxidoreductase | 3 oxo 6Z dodedecenyl CoA + H+ + NADPH ⇌ 3 hydroxy 6Z dodedecenyl CoA + NADP+ | cytosol | - | k141_18_6 | -
RECOAH25: 3 hydroxyacyl Coa dehydratase   R  3 hydroxy  6Z  dodedecenyl CoA | 3 hydroxy 6Z dodedecenyl CoA ⇌ Trans cis dodedec 2 6 dienoyl CoA + H2O | cytosol | - | k141_52_69 | -
RHACOAE121d6: R hydroxy acyl CoA thioesterase  C121d6 | 3 hydroxy 6Z dodedecenyl CoA + H2O → 3 Hydroxydodecanoic 6 en acid + CoA + H+ | cytosol | - | - | -
ACSPHAC121d6: R 3 Hydroxyacid Acyl CoA Synthetase  C121d6 | 3 Hydroxydodecanoic 6 en acid + ATP + CoA → 3 hydroxy 6Z dodedecenyl CoA + AMP + Diphosphate | cytosol | - | k141_13_83 or k141_15_51 | -
RHACOAR140: 3R  3 Hydroxyacyl CoANADP oxidoreductase | 3-Oxotetradecanoyl-CoA + H+ + NADPH ⇌ (R)-3-hydroxytetradecanoyl-coa + NADP+ | cytosol | 1.1.1.36 | k141_18_6 | -
RECOAH6: 3 hydroxyacyl Coa dehydratase   3R  3 hydroxytetradecanoyl CoA | (R)-3-hydroxytetradecanoyl-coa ⇌ H2O + Trans-Tetradec-2-enoyl-CoA | cytosol | - | k141_52_69 | -
RHACOAE140: R hydroxy acyl CoA thioesterase  C140 | (R)-3-hydroxytetradecanoyl-coa + H2O → 3 Hydroxytetradecanoic acid + CoA + H+ | cytosol | - | - | -
ACSPHAC140: R 3 Hydroxyacid Acyl CoA Synthetase  C140 | 3 Hydroxytetradecanoic acid + ATP + CoA → (R)-3-hydroxytetradecanoyl-coa + AMP + Diphosphate | cytosol | - | k141_13_83 or k141_15_51 | -
RHACOAR141d5: R  Hydroxyacyl CoANADP oxidoreductase | 3 oxo 5Z tetradecenyl CoA + H+ + NADPH ⇌ 3 hydroxy 5Z tetradecenyl CoA + NADP+ | cytosol | - | k141_18_6 | -
RECOAH23: 3 hydroxyacyl Coa dehydratase   3R  3 hydroxy  5Z  tetradecenyl CoA | 3 hydroxy 5Z tetradecenyl CoA ⇌ H2O + Trans cis tetradeca 2 5 dienoyl CoA | cytosol | - | k141_52_69 | -
RHACOAE141d5: R hydroxy acyl CoA thioesterase  C141 | 3 hydroxy 5Z tetradecenyl CoA + H2O → 3 hydroxy 5Z tetradecenic acid + CoA + H+ | cytosol | - | - | -
ACSPHAC141d5: R 3 Hydroxyacid Acyl CoA Synthetase  C141 | 3 hydroxy 5Z tetradecenic acid + ATP + CoA → 3 hydroxy 5Z tetradecenyl CoA + AMP + Diphosphate | cytosol | - | k141_13_83 or k141_15_51 | -
RHACOAR141d7: R  Hydroxyacyl CoANADP oxidoreductase | 3 oxo 7Z tetradecenyl CoA + H+ + NADPH ⇌ (R)-3-hydroxy-cis-myristol-7-eoyl-CoA + NADP+ | cytosol | - | k141_18_6 | -
RECOAH21: 3 hydroxyacyl Coa dehydratase   3R  3 hydroxy  7Z  tetradecenyl CoA | (R)-3-hydroxy-cis-myristol-7-eoyl-CoA ⇌ H2O + Trans cis tetradeca 2 7 dienoyl CoA | cytosol | - | k141_52_69 | -
RHACOAE141: R hydroxy acyl CoA thioesterase  C141 | (R)-3-hydroxy-cis-myristol-7-eoyl-CoA + H2O → 3 hydroxy cis myristol 7 en + CoA + H+ | cytosol | - | - | -
ACSPHAC141: R 3 Hydroxyacid Acyl CoA Synthetase  C141 | 3 hydroxy cis myristol 7 en + ATP + CoA → (R)-3-hydroxy-cis-myristol-7-eoyl-CoA + AMP + Diphosphate | cytosol | - | k141_13_83 or k141_15_51 | -
RHACOAR142: R  Hydroxyacyl CoANADP oxidoreductase | 3 oxo 5Z 8Z tetradec dienyl CoA + H+ + NADPH ⇌ 3 hydroxy 5Z 8Z tetradecedienyl CoA + NADP+ | cytosol | - | k141_18_6 | -
RECOAH24: 3 hydroxyacyl Coa dehydratase   3R  3 hydroxy 5Z 8Z  tetradecedienyl CoA | 3 hydroxy 5Z 8Z tetradecedienyl CoA ⇌ H2O + Trans cis cis tetradec 2 5 8 trienoyl CoA | cytosol | - | k141_52_69 | -
RHACOAE142: R hydroxy acyl CoA thioesterase  C142 | 3 hydroxy 5Z 8Z tetradecedienyl CoA + H2O → 3 hydroxy 5Z 8Z tetradecedienic acid + CoA + H+ | cytosol | - | - | -
ACSPHAC142: R 3 Hydroxyacid Acyl CoA Synthetase  C142 | 3 hydroxy 5Z 8Z tetradecedienic acid + ATP + CoA → 3 hydroxy 5Z 8Z tetradecedienyl CoA + AMP + Diphosphate | cytosol | - | k141_13_83 or k141_15_51 | -
RHACOAR60: 3R  3 Hydroxyacyl CoANADP oxidoreductase | 3-Oxohexanoyl-CoA + H+ + NADPH ⇌ (R)-Hydroxyhexanoyl-CoA + NADP+ | cytosol | 1.1.1.36 | k141_18_6 | -
RECOAH2: 3 hydroxyacyl Coa dehydratase   3R  3 hydroxyhexanoyl CoA | (R)-Hydroxyhexanoyl-CoA ⇌ H2O + Trans-Hex-2-enoyl-CoA | cytosol | - | k141_52_69 | -
RHACOAE60: R hydroxy acyl CoA thioesterase  C60 | (R)-Hydroxyhexanoyl-CoA + H2O → 3 hydroxyhexanoic acid + CoA + H+ | cytosol | - | - | -
ACSPHAC60: R 3 Hydroxyacid Acyl CoA Synthetase  C60 | 3 hydroxyhexanoic acid + ATP + CoA → (R)-Hydroxyhexanoyl-CoA + AMP + Diphosphate | cytosol | - | k141_13_83 or k141_15_51 | -
RHACOAR70: 3R  3 Hydroxyacyl CoANADP oxidoreductase | 3 oxoheptanoyl CoA + H+ + NADPH ⇌ 3 Hydroxyheptanoyl CoA + NADP+ | cytosol | - | k141_18_6 | -
RECOAH9: 3 hydroxyacyl Coa dehydratase   3R  3 hydroxyheptanoyl CoA | 3 Hydroxyheptanoyl CoA ⇌ H2O + Hep 2 enoyl CoA | cytosol | - | k141_52_69 | -
RHACOAE70: R hydroxy acyl CoA thioesterase  C70 | 3 Hydroxyheptanoyl CoA + H2O → 3 hydroxyheptanoic acid + CoA + H+ | cytosol | - | - | -
ACSPHAC70: R 3 Hydroxyacid Acyl CoA Synthetase  C70 | 3 hydroxyheptanoic acid + ATP + CoA → 3 Hydroxyheptanoyl CoA + AMP + Diphosphate | cytosol | - | k141_13_83 or k141_15_51 | -
RHACOAR90: 3R  3 Hydroxyacyl CoANADP oxidoreductase | 3 Oxononanoyl CoA + H+ + NADPH ⇌ 3 Hydroxynonanoyl CoA + NADP+ | cytosol | - | k141_18_6 | -
RECOAH10: 3 hydroxyacyl Coa dehydratase   3R  3 hydroxynonanoyl CoA | 3 Hydroxynonanoyl CoA ⇌ H2O + Nona 2 enoyl CoA | cytosol | - | k141_52_69 | -
RHACOAE90: R hydroxy acyl CoA thioesterase  C90 | 3 Hydroxynonanoyl CoA + H2O → 3 hydroxynonanoic acid + CoA + H+ | cytosol | - | - | -
ACSPHAC90: R 3 Hydroxyacid Acyl CoA Synthetase  C90 | 3 hydroxynonanoic acid + ATP + CoA → 3 Hydroxynonanoyl CoA + AMP + Diphosphate | cytosol | - | k141_13_83 or k141_15_51 | -
RHACOARP100: R  Hydroxyacyl CoANADP oxidoreductase | 3 Oxophenyldecanoyl CoA + H+ + NADPH ⇌ 3 Hydroxyphenyldecanoyl CoA + NADP+ | cytosol | - | k141_18_6 | -
RECOAH11: 3 hydroxyacyl Coa dehydratase   3R  3 hydroxyphenyldecanoyl CoA | 3 Hydroxyphenyldecanoyl CoA ⇌ H2O + Phenyl deca 2 enoyl CoA | cytosol | - | k141_52_69 | -
RHACOAEP100: R hydroxy phenyl acyl CoA thioesterase  Phenyl C100 | 3 Hydroxyphenyldecanoyl CoA + H2O → 3 Hydroxy 10 phenyldecanoic acid + CoA + H+ | cytosol | - | - | -
ACSPHACP100: R 3 Hydroxyacid Acyl CoA Synthetase  Phenyl C100 | 3 Hydroxy 10 phenyldecanoic acid + ATP + CoA → 3 Hydroxyphenyldecanoyl CoA + AMP + Diphosphate | cytosol | - | k141_15_51 | -
RHACOARP40: R  Hydroxyacyl CoANADP oxidoreductase | 3 Oxophenylbutanoyl CoA + H+ + NADPH ⇌ 3 Hydroxyphenylbutanoyl CoA + NADP+ | cytosol | - | k141_18_6 | -
RECOAH17: 3 hydroxyacyl Coa dehydratase   3R  3 hydroxyphenylbutanoyl CoA | 3 Hydroxyphenylbutanoyl CoA ⇌ H2O + 4 Phenyl but 2 enoyl CoA | cytosol | - | k141_52_69 | -
RHACOAEP40: R hydroxy phenyl acyl CoA thioesterase  Phenyl C40 | 3 Hydroxyphenylbutanoyl CoA + H2O → 3 Hydroxyphenylbutanoic acid + CoA + H+ | cytosol | - | - | -
ACSPHACP40: R 3 Hydroxyacid Acyl CoA Synthetase  Phenyl C40 | 3 Hydroxyphenylbutanoic acid + ATP + CoA → 3 Hydroxyphenylbutanoyl CoA + AMP + Diphosphate | cytosol | - | k141_15_51 | -
RHACOARP50: R  Hydroxyacyl CoANADP oxidoreductase | 3 Oxophenylpentanoyl CoA + H+ + NADPH ⇌ 3 Hydroxyphenylpentanoyl CoA + NADP+ | cytosol | - | k141_18_6 | -
RECOAH16: 3 hydroxyacyl Coa dehydratase   3R  3 hydroxyphenylpentanoyl CoA | 3 Hydroxyphenylpentanoyl CoA ⇌ H2O + Phenyl pent 2 enoyl CoA | cytosol | - | k141_52_69 | -
RHACOAEP50: R hydroxy phenyl acyl CoA thioesterase  Phenyl C50 | 3 Hydroxyphenylpentanoyl CoA + H2O → 3 Hydroxy 5 phenylpentanoic acic + CoA + H+ | cytosol | - | - | -
ACSPHACP50: R 3 Hydroxyacid Acyl CoA Synthetase  Phenyl C50 | 3 Hydroxy 5 phenylpentanoic acic + ATP + CoA → 3 Hydroxyphenylpentanoyl CoA + AMP + Diphosphate | cytosol | - | k141_15_51 | -
RHACOARP60: R  Hydroxyacyl CoANADP oxidoreductase | 3 Oxophenylhexanoyl CoA + H+ + NADPH ⇌ 3 Hydroxyphenylhexanoyl CoA + NADP+ | cytosol | - | k141_18_6 | -
RECOAH15: 3 hydroxyacyl Coa dehydratase   3R  3 hydroxyphenylhexanoyl CoA | 3 Hydroxyphenylhexanoyl CoA ⇌ H2O + Phenyl hexa 2 enoyl CoA | cytosol | - | k141_52_69 | -
RHACOAEP60: R hydroxy phenyl acyl CoA thioesterase  Phenyl C60 | 3 Hydroxyphenylhexanoyl CoA + H2O → 3 Hydroxy 6 phenylhexanoic acid + CoA + H+ | cytosol | - | - | -
ACSPHACP60: R 3 Hydroxyacid Acyl CoA Synthetase  Phenyl C60 | 3 Hydroxy 6 phenylhexanoic acid + ATP + CoA → 3 Hydroxyphenylhexanoyl CoA + AMP + Diphosphate | cytosol | - | k141_15_51 | -
RHACOARP70: R  Hydroxyacyl CoANADP oxidoreductase | 3 Oxophenylheptanoyl CoA + H+ + NADPH ⇌ 3 Hydroxyphenylheptanoyl CoA + NADP+ | cytosol | - | k141_18_6 | -
RECOAH14: 3 hydroxyacyl Coa dehydratase   3R  3 hydroxyphenylheptanoyl CoA | 3 Hydroxyphenylheptanoyl CoA ⇌ H2O + Phenyl hepta 2 enoyl CoA | cytosol | - | k141_52_69 | -
RHACOAEP70: R hydroxy phenyl acyl CoA thioesterase  Phenyl C70 | 3 Hydroxyphenylheptanoyl CoA + H2O → 3 Hydroxy 7 phenylheptanoic acid + CoA + H+ | cytosol | - | - | -
ACSPHACP70: R 3 Hydroxyacid Acyl CoA Synthetase  Phenyl C70 | 3 Hydroxy 7 phenylheptanoic acid + ATP + CoA → 3 Hydroxyphenylheptanoyl CoA + AMP + Diphosphate | cytosol | - | k141_15_51 | -
RHACOARP80: R  Hydroxyacyl CoANADP oxidoreductase | 3 Oxophenyloctanoyl CoA + H+ + NADPH ⇌ 3 Hydroxyphenyloctanoyl CoA + NADP+ | cytosol | - | k141_18_6 | -
RECOAH13: 3 hydroxyacyl Coa dehydratase   3R  3 hydroxyphenyloctanoyl CoA | 3 Hydroxyphenyloctanoyl CoA ⇌ H2O + Phenyl octa 2 enoyl CoA | cytosol | - | k141_52_69 | -
RHACOAEP80: R hydroxy phenyl acyl CoA thioesterase  Phenyl C80 | 3 Hydroxyphenyloctanoyl CoA + H2O → 3 Hydroxy 8 phenyloctanoic acid + CoA + H+ | cytosol | - | - | -
ACSPHACP80: R 3 Hydroxyacid Acyl CoA Synthetase  Phenyl C80 | 3 Hydroxy 8 phenyloctanoic acid + ATP + CoA → 3 Hydroxyphenyloctanoyl CoA + AMP + Diphosphate | cytosol | - | k141_15_51 | -
RHACOARP90: R  Hydroxyacyl CoANADP oxidoreductase | 3 Oxophenylnonanoyl CoA + H+ + NADPH ⇌ 3 Hydroxyphenylnonanoyl CoA + NADP+ | cytosol | - | k141_18_6 | -
RECOAH12: 3 hydroxyacyl Coa dehydratase   3R  3 hydroxyphenylnonanoyl CoA | 3 Hydroxyphenylnonanoyl CoA ⇌ H2O + Phenyl nona 2 enoyl CoA | cytosol | - | k141_52_69 | -
RHACOAEP90: R hydroxy phenyl acyl CoA thioesterase  Phenyl C90 | 3 Hydroxyphenylnonanoyl CoA + H2O → 3 Hydroxy 9 phenylnonanoic acid + CoA + H+ | cytosol | - | - | -
ACSPHACP90: R 3 Hydroxyacid Acyl CoA Synthetase  Phenyl C90 | 3 Hydroxy 9 phenylnonanoic acid + ATP + CoA → 3 Hydroxyphenylnonanoyl CoA + AMP + Diphosphate | cytosol | - | k141_15_51 | -
RHACOART60: R  Hydroxyacyl CoANADP oxidoreductase | 3 Oxo 6 acetylthiohexanoyl CoA + H+ + NADPH ⇌ 3 Hydroxy 6 acetylthiohexanoyl CoA + NADP+ | cytosol | - | k141_18_6 | -
RECOAH19: 3 hydroxyacyl Coa dehydratase   3R  3 hydroxy 6 acetylthiohexanoyl CoA | 3 Hydroxy 6 acetylthiohexanoyl CoA ⇌ 6 acetylthiohex 2 enoyl CoA + H2O | cytosol | - | k141_52_69 | -
RHACOAET60: R hydroxy acetylthio acyl CoA thioesterase  Acetylthio C60 | 3 Hydroxy 6 acetylthiohexanoyl CoA + H2O → 3 Hydroxy 6acetylthiohexanoic acid + CoA + H+ | cytosol | - | - | -
ACSPHACT60: R 3 Hydroxyacid Acyl CoA Synthetase  Acetylthio C60 | 3 Hydroxy 6acetylthiohexanoic acid + ATP + CoA → 3 Hydroxy 6 acetylthiohexanoyl CoA + AMP + Diphosphate | cytosol | - | k141_15_51 | -
ACSPHAC160: R 3 Hydroxyacid Acyl CoA Synthetase  C160 | 3 Hydroxyhexadecanoic acid + ATP + CoA → 3 Hydroxyhexadecanoyl CoA + AMP + Diphosphate | cytosol | - | k141_13_83 or k141_15_51 | -
RECOAH7: 3 hydroxyacyl Coa dehydratase   3R  3 hydroxyhexadecanoyl CoA | 3 Hydroxyhexadecanoyl CoA ⇌ H2O + Trans-Hexadec-2-enoyl-CoA | cytosol | - | k141_52_69 | -
RHACOAE160: R hydroxy acyl CoA thioesterase  C160 | 3 Hydroxyhexadecanoyl CoA + H2O → 3 Hydroxyhexadecanoic acid + CoA + H+ | cytosol | - | - | -
ACSPHAC50: R 3 Hydroxyacid Acyl CoA Synthetase  C50 | 3 Hydroxypentanoic acid + ATP + CoA → 3 Hydroxpypentoyl CoA + AMP + Diphosphate | cytosol | - | k141_13_83 or k141_15_51 | -
RECOAH8: 3 hydroxyacyl Coa dehydratase   3R  3 hydroxypentanoyl CoA | 3 Hydroxpypentoyl CoA ⇌ H2O + Pent-2-enoyl-CoA | cytosol | - | k141_52_69 | -
RHACOAE50: R hydroxy acyl CoA thioesterase  C50 | 3 Hydroxpypentoyl CoA + H2O → 3 Hydroxypentanoic acid + CoA + H+ | cytosol | - | - | -
ACSPHACT40: R 3 Hydroxyacid Acyl CoA Synthetase  Acetylthio C40 | 3 Hydroxy 4 acetylthiobutanoic acid + ATP + CoA → 3 Hydroxy 4 acetylthiobutanyl CoA + AMP + Diphosphate | cytosol | - | k141_15_51 | -
RECOAH20: 3 hydroxyacyl Coa dehydratase   3R  3 hydroxy 4 acetylthiobutanoyl CoA | 3 Hydroxy 4 acetylthiobutanyl CoA ⇌ 4 acetylthiobut 2 enoyl CoA + H2O | cytosol | - | k141_52_69 | -
RHACOAET40: R hydroxy acetylthio acyl CoA thioesterase  Acetylthio C40 | 3 Hydroxy 4 acetylthiobutanyl CoA + H2O → 3 Hydroxy 4 acetylthiobutanoic acid + CoA + H+ | cytosol | - | - | -